Cholesterol metabolism in Peptostreptococcus anaerobius DSM 2949
Subsystem of AGORA 1.03 Peptostreptococcus anaerobius DSM 2949, a genome-scale metabolic model of Peptostreptococcus anaerobius DSM 2949. It holds 3 reactions and 2 genes.

1. Dimethylallyltranstransferase, EC 2.5.1.1
   Dimethylallyl diphosphate + Isopentenyl diphosphate -> Geranyl diphosphate + Diphosphate  (cytosol)
   Genes: unknown genes and g.29656.CDS.1911 and unknown gene

2. Geranyltranstransferase, EC 2.5.1.10
   Geranyl diphosphate + Isopentenyl diphosphate -> Farnesyl diphosphate + Diphosphate  (cytosol)
   Genes: unknown genes and g.29656.CDS.1911

3. Farnesyltranstransferase, EC 2.5.1.29
   Farnesyl diphosphate + Isopentenyl diphosphate -> 2-trans,6-trans,10-trans-geranylgeranyl diphosphate(3-) + Diphosphate  (cytosol)
   Genes: g.29656.CDS.1242